Transport, ER membrane to lipid particle in Yarrowia lipolytica
Subsystem of Genome-scale model of Yarrowia lipolytica W29 (yhong075-sketch/iyali26_gem), a genome-scale metabolic model of Yarrowia lipolytica. It holds 24 reactions.

1. laurate transport, ER membrane-lipid particle (R1672)
   laurate [endosomal membrane] ⇌ laurate [lipid particle]

2. myristate transport, ER membrane-lipid particle (R1673)
   myristate [endosomal membrane] ⇌ myristate [lipid particle]

3. lignoceric acid transport, ER membrane-lipid particle (R1674)
   lignoceric acid [endosomal membrane] ⇌ lignoceric acid [lipid particle]

4. cerotic acid transport, ER membrane-lipid particle (R1675)
   cerotic acid [endosomal membrane] ⇌ cerotic acid [lipid particle]

5. episterol transport, ER membrane-lipid particle (R1676)
   episterol [endosomal membrane] ⇌ episterol [lipid particle]

6. fecosterol transport, ER membrane-lipid particle (R1677)
   fecosterol [endosomal membrane] ⇌ fecosterol [lipid particle]

7. lanosterol transport, ER membrane-lipid particle (R1678)
   lanosterol [endosomal membrane] ⇌ lanosterol [lipid particle]

8. zymosterol transport, ER membrane-lipid particle (R1679)
   zymosterol [endosomal membrane] ⇌ zymosterol [lipid particle]

9. ergosteryl palmitoleate transport, ER membrane-lipid particle (R1680)
   ergosteryl palmitoleate [endosomal membrane] ⇌ ergosteryl palmitoleate [lipid particle]

10. ergosteryl oleate transport, ER membrane-lipid particle (R1681)
   ergosteryl oleate [endosomal membrane] ⇌ ergosteryl oleate [lipid particle]

11. episteryl palmitoleate transport, ER membrane-lipid particle (R1682)
   episteryl palmitoleate [endosomal membrane] ⇌ episteryl palmitoleate [lipid particle]

12. episteryl oleate transport, ER membrane-lipid particle (R1683)
   episteryl oleate [endosomal membrane] ⇌ episteryl oleate [lipid particle]

13. fecosteryl palmitoleate transport, ER membrane-lipid particle (R1684)
   fecosteryl palmitoleate [endosomal membrane] ⇌ fecosteryl palmitoleate [lipid particle]

14. fecosteryl oleate transport, ER membrane-lipid particle (R1685)
   fecosteryl oleate [endosomal membrane] ⇌ fecosteryl oleate [lipid particle]

15. lanosteryl palmitoleate transport, ER membrane-lipid particle (R1686)
   lanosteryl palmitoleate [endosomal membrane] ⇌ lanosteryl palmitoleate [lipid particle]

16. lanosteryl oleate transport, ER membrane-lipid particle (R1687)
   lanosteryl oleate [endosomal membrane] ⇌ lanosteryl oleate [lipid particle]

17. zymosteryl palmitoleate transport, ER membrane-lipid particle (R1688)
   zymosteryl palmitoleate [endosomal membrane] ⇌ zymosteryl palmitoleate [lipid particle]

18. zymosteryl oleate transport, ER membrane-lipid particle (R1689)
   zymosteryl oleate [endosomal membrane] ⇌ zymosteryl oleate [lipid particle]

19. TAG transport, ER membrane-lipid particle (R1785)
   triglyceride [endosomal membrane] ⇌ triglyceride [lipid particle]

20. phosphatidylcholine transport, ER membrane-lipid particle (R1786)
   phosphatidylcholine [endosomal membrane] ⇌ phosphatidylcholine [lipid particle]

21. phosphatidylethanolamine transport, ER membrane-lipid particle (R1787)
   phosphatidylethanolamine [endosomal membrane] ⇌ phosphatidylethanolamine [lipid particle]

22. 1-acylglycerophosphocholine transport, ER membrane-lipid particle (R1788)
   1-acylglycerophosphocholine [endosomal membrane] ⇌ 1-acylglycerophosphocholine [lipid particle]

23. 1-acylglycerophosphoethanolamine transport, ER membrane-lipid particle (R1789)
   1-acylglycerophosphoethanolamine [endosomal membrane] ⇌ 1-acylglycerophosphoethanolamine [lipid particle]

24. phosphatidate transport, lipid particle-ER membrane (R1790)
   phosphatidate [lipid particle] ⇌ phosphatidate [endosomal membrane]